# Cardiolipin Biosynthesis CL(i-12:0/i-12:0/i-12:0/22:0) (SMP0431412)

Organism: Mus musculus
Category: Metabolite Pathway / Metabolic

## Reactions among these elements
1. Dihydroxyacetone phosphate + NADH => Glycerol 3-phosphate + NAD; enzyme: Glycerol-3-phosphate dehydrogenase [NAD(+)], cytoplasmic (Gpd1)
2. Isododecanoyl-CoA + Glycerol 3-phosphate => Coenzyme A + LysoPA(i-12:0/0:0); enzyme: Glycerol-3-phosphate acyltransferase
3. LysoPA(i-12:0/0:0) + Isododecanoyl-CoA => PA(i-12:0/i-12:0) + Coenzyme A; enzyme: 1-Acyl-sn-glycerol-3-phosphate acyltransferase epsilon
4. Cytidine triphosphate + PA(i-12:0/i-12:0) => Pyrophosphate + CDP-DG(i-12:0/i-12:0); enzyme: Phosphatidate cytidylyltransferase 2
5. CDP-DG(i-12:0/i-12:0) + Glycerol 3-phosphate => PGP(i-12:0/i-12:0) + Cytidine monophosphate; enzyme: CDP-diacylglycerol--glycerol-3-phosphate 3-phosphatidyltransferase, mitochondrial

## Proteins
Glycerol-3-phosphate dehydrogenase [NAD(+)], cytoplasmic (Gpd1, P13707); Glycerol-3-phosphate dehydrogenase [NAD(+)], cytoplasmic (Gpd1, Q5DTS5); 1-Acyl-sn-glycerol-3-phosphate acyltransferase epsilon (Agpat5, Q9D1E8); 1-acyl-sn-glycerol-3-phosphate acyltransferase epsilon (Agpat5, Q8CGN6); Phosphatidate cytidylyltransferase 2 (Cds2, Q99L43); Phosphatidate cytidylyltransferase 2 (Cds2, Q6NSU1); CDP-diacylglycerol--glycerol-3-phosphate 3-phosphatidyltransferase, mitochondrial (Pgs1, Q8BHF7); CDP-diacylglycerol--glycerol-3-phosphate 3-phosphatidyltransferase, mitochondrial (Pgs1, Q8R4R7); Phosphatidylglycerophosphatase and protein-tyrosine phosphatase 1 (Ptpmt1, Q66GT5); Phosphatidylglycerophosphatase and protein-tyrosine phosphatase 1 (Ptpmt1, Q9D622); Glycerol-3-phosphate acyltransferase; Cardiolipin synthase

## Genes in the diagram
Gpam, Crls1

## Metabolites
CDP-DG(i-12:0/i-12:0); Coenzyme A; Cytidine monophosphate; Cytidine triphosphate; Dihydroxyacetone phosphate; Glycerol 3-phosphate; Hydrogen Ion; Isododecanoyl-CoA; LysoPA(i-12:0/0:0); NAD; NADH; PA(i-12:0/i-12:0); PG(16:0/16:0); PGP(i-12:0/i-12:0); Phosphate; Pyrophosphate; Water

## Summary
Cardiolipin (CL) is an important component of the inner mitochondrial membrane where it constitutes about 20% of the total lipid composition. It is essential for the optimal function of numerous enzymes that are involved in mitochondrial energy metabolism (Wikipedia). Cardiolipin biosynthesis occurs mainly in the mitochondria, but there also exists an alternative synthesis route for CDP-diacylglycerol that takes place in the endoplasmic reticulum. This second route may supplement this pathway. All membrane-localized enzymes are coloured dark green in the image. First, dihydroxyacetone phosphate (or glycerone phosphate) from glycolysis is used by the cytosolic enzyme glycerol-3-phosphate dehydrogenase [NAD(+)] to synthesize sn-glycerol 3-phosphate. Second, the mitochondrial outer membrane enzyme glycerol-3-phosphate acyltransferase esterifies an acyl-group to the sn-1 position of sn-glycerol 3-phosphate to form 1-acyl-sn-glycerol 3-phosphate (lysophosphatidic acid or LPA). Third, the enzyme 1-acyl-sn-glycerol-3-phosphate acyltransferase converts LPA into phosphatidic acid (PA or 1,2-diacyl-sn-glycerol 3-phosphate) by esterifying an acyl-group to the sn-2 position of the glycerol backbone. PA is then transferred to the inner mitochondrial membrane to continue cardiolipin synthesis. Fourth, magnesium-dependent phosphatidate cytidylyltransferase catalyzes the conversion of PA into CDP-diacylglycerol. Fifth, CDP-diacylglycerol--glycerol-3-phosphate 3-phosphatidyltransferase synthesizes phosphatidylglycerophosphate (PGP). Sixth, phosphatidylglycerophosphatase and protein-tyrosine phosphatase dephosphorylates PGP to form phosphatidylglycerol (PG). Last, cardiolipin synthase catalyzes the synthesis of cardiolipin by transferring a phosphatidyl group from a second CDP-diacylglycerol to PG. It requires a divalent metal cation cofactor.

## References
PMID 3027100, PMID 3755721, PMID 3015943, PMID 1721057, PMID 16682971, PMID 16141072